A KEGG organism pathway
Organism: Mycobacterium canettii CIPT 140070008 (Prokaryotes > Bacteria > Actinomycetota > Mycobacterium)
Projected from a reference pathway through KEGG orthologs, so not all of it need apply to this organism.

Genes
htpG (BN43_31546): Putative chaperone protein HtpG (heat shock protein) (hsp90 family protein) (high temperature protein G) [K04079]
BN43_tRNA30: tRNA-Met [K14230]
BN43_tRNA37: tRNA-Met [K14230]
BN43_tRNA6: tRNA-Met [K14230]
dnaK (BN43_10381): Putative chaperone protein DnaK (Heat Shock Protein 70) (Heat Shock 70 kDa Protein) (HSP70) [K04043]
groEL (BN43_10475): 60 kDa chaperonin 2 GroEL2 (protein cpn60.2) (GroEL protein 2) (65 kDa antigen) (heat shock protein 65) (cell wall protein A) (antigen A) [K04077; EC 5.6.1.7]
groL (BN43_70070): Cpn60 chaperonin GroEL, large subunit of GroESL [K04077; EC 5.6.1.7]

This pathway is Integrated stress response (ISR) signaling pathway - Mycobacterium canettii CIPT 140070008.
KEGG pathway mcv04156
Class: Cellular Processes > Cell growth and death
